Path2Models BMID000000142799: Terpenoid backbone biosynthesis
Organism: Lactobacillus buchneri CD034
14 reactions and 12 genes.
The model assigns no subsystems; reactions are grouped by the KEGG pathway of their KEGG reaction, so a group may be only a fragment of its pathway. Arrows are two-way because the pipeline did not curate directions.

- H(+) + CoA + (3S)-3-hydroxy-3-methylglutaryl-CoA(5-) <=> acetoacetyl-CoA(4-) + H2O + acetyl-CoA(4-) in the intracellular. acetyl-CoA:acetoacetyl-CoA C-acetyltransferase (thioester-hydrolysing, carboxymethyl-forming) (EC 2.3.3.10, 4.1.3.5), encoded by LBUCD034_1097.
- CoA + acetoacetyl-CoA(4-) <=> 2 acetyl-CoA(4-) in the intracellular. Acetyl-CoA:acetyl-CoA C-acetyltransferase (EC 2.3.1.16, 2.3.1.9), encoded by LBUCD034_2162 or LBUCD034_2285.
- H(+) + 4-CDP-2-C-methyl-D-erythritol 2-phosphate + ADP <=> 4-CDP-2-C-methyl-D-erythritol(2-) + ATP in the intracellular. ATP:4-(Cytidine 5'-diphospho)-2-C-methyl-D-erythritol 2-phosphotransferase (EC 2.7.1.148), encoded by LBUCD034_1657.
- 2 H(+) + 2 NADH(2-) + (3S)-3-hydroxy-3-methylglutaryl-CoA(5-) <=> CoA + (R)-mevalonate + 2 NAD(+) in the intracellular. (R)-Mevalonate:NAD+ oxidoreductase (CoA-acetylating) (EC 1.1.1.88), encoded by LBUCD034_1666.
- H(+) + (R)-5-phosphonatomevalonate(3-) + ADP <=> ATP + (R)-mevalonate in the intracellular. ATP:(R)-mevalonate 5-phosphotransferase (EC 2.7.1.36), encoded by LBUCD034_1203.
- 2 H(+) + (3S)-3-hydroxy-3-methylglutaryl-CoA(5-) + 2 NADPH <=> CoA + (R)-mevalonate + 2 NADP(+) in the intracellular. (R)-Mevalonate:NADP+ oxidoreductase (CoA acylating) (EC 1.1.1.34), encoded by LBUCD034_1666.
- Dimethylallyl diphosphate <=> Isopentenyl diphosphate in the intracellular. Isopentenyl-diphosphate delta3-delta2-isomerase (EC 5.3.3.2), encoded by LBUCD034_1200.
- H(+) + CO(2) + ADP + Isopentenyl diphosphate + phosphate <=> ATP + (R)-Mevalonate-5-diphosphate in the intracellular. ATP:(R)-5-diphosphomevalonate carboxy-lyase (adding ATP; isopentenyl-diphosphate-forming) (EC 4.1.1.33), encoded by LBUCD034_1202.
- (R)-Mevalonate-5-diphosphate + ADP <=> H(+) + ATP + (R)-5-phosphonatomevalonate(3-) in the intracellular. ATP:(R)-5-phosphomevalonate phosphotransferase (EC 2.7.4.2), encoded by LBUCD034_1201.
- Dimethylallyl diphosphate + Isopentenyl diphosphate <=> Geranyl diphosphate + diphosphate(3-) in the intracellular. GPPSYN-RXN (EC 2.5.1.1, 2.5.1.10, 2.5.1.29), encoded by LBUCD034_1278.
- Geranyl diphosphate + Isopentenyl diphosphate <=> diphosphate(3-) + Farnesyl diphosphate in the intracellular. Geranyl-diphosphate:isopentenyl-diphosphate geranyltrans-transferase (EC 2.5.1.1, 2.5.1.10, 2.5.1.29), encoded by LBUCD034_1278.
- Farnesyl diphosphate + 8 Isopentenyl diphosphate <=> 8 diphosphate(3-) + Undecaprenyl diphosphate in the intracellular. (2E,6E)-farnesyl-diphosphate:isopentenyl-diphosphate cistransferase (adding 8 isopentenyl units) (EC 2.5.1.31), encoded by LBUCD034_1111.
- Farnesyl diphosphate + Isopentenyl diphosphate <=> diphosphate(3-) + Geranylgeranyl diphosphate in the intracellular. trans,trans-Farnesyl-diphosphate:isopentenyl-diphosphate farnesyltranstransferase (EC 2.5.1.29), encoded by LBUCD034_1278.
- Farnesyl diphosphate + 4 Isopentenyl diphosphate <=> 4 diphosphate(3-) + all-trans-Heptaprenyl diphosphate in the intracellular. (2E,6E)-farnesyl-diphosphate:isopentenyl-diphosphate farnesyltranstransferase (adding 4 isopentenyl units) (EC 2.5.1.30), encoded by LBUCD034_1672.